uracil degradation I (reductive) in an organism that the file does not name
Subsystem of halo_metacycmodel_60 (Halo-GEM), a genome-scale metabolic model of an organism that the file does not name. It holds 3 reactions and 4 genes.

1. dihydrouracil hydrolase;dihydrouracil amidohydrolase;dihydropyrimidinase;5,6-dihydrouracil dihydropyrimidinase;dihydropyrimidase (DIHYDROPYRIMIDINASE-RXN), EC 3.5.2.2
   5,6-dihydrouracil + H2O <=> 3-ureidopropanoate + H+  (system)
   Genes: g1435

2. beta-ureidopropionase;beta-alanine synthase (BETA-UREIDOPROPIONASE-RXN), EC 3.5.1.6
   3-ureidopropanoate + 2 H+ + H2O => ammonium + beta-alanine + CO2  (system)
   Genes: g1434

3. dihydrouracil dehydrogenase;dihydropyrimidine dehydrogenase;dihydropyrimidine dehydrogenase (NADP+) (1.3.1.2-RXN), EC 1.3.1.2
   5,6-dihydrouracil + NADP+ <=> NADPH + H+ + uracil  (system)
   Genes: g1436 or g1437